# Metabolic pathways - Roseiflexus sp. RS-1 (part 4 of 8)
KEGG pathway rrs01100
Organism: Roseiflexus sp. RS-1 (Prokaryotes > Bacteria > Chloroflexota > Roseiflexus)
Projected from a reference pathway through KEGG orthologs, so not all of it need apply to this organism.

De novo pyrimidine biosynthesis, glutamine (+ PRPP) => UMP (module M00051, partly present)
1) L-Glutamine <=> Carbamoyl phosphate. 2 ATP + L-Glutamine + HCO3- + H2O <=> 2 ADP + Orthophosphate + L-Glutamate + Carbamoyl phosphate (R00575, EC 6.3.5.5). Catalysed by carbamoyl-phosphate synthase large subunit: RoseRS_4057; carbamoyl-phosphate synthase small subunit: RoseRS_4055.
2) Carbamoyl phosphate <=> N-Carbamoyl-L-aspartate. Carbamoyl phosphate + L-Aspartate <=> Orthophosphate + N-Carbamoyl-L-aspartate (R01397, EC 2.1.3.2). Catalysed by aspartate carbamoyltransferase catalytic subunit: RoseRS_2863.
3) N-Carbamoyl-L-aspartate <=> (S)-Dihydroorotate. (S)-Dihydroorotate + H2O <=> N-Carbamoyl-L-aspartate (R01993, EC 3.5.2.3). Catalysed by dihydroorotase: RoseRS_2557, RoseRS_2862, RoseRS_4254.
4) (S)-Dihydroorotate <=> Orotate. (S)-Dihydroorotate + Fumarate <=> Orotate + Succinate (R01867, EC 1.3.98.1). Catalysed by dihydroorotate dehydrogenase (fumarate): RoseRS_1785. Alternatively: (S)-Dihydroorotate + Quinone <=> Orotate + Hydroquinone (R01868, EC 1.3.5.2). Catalysed by dihydroorotate dehydrogenase: RoseRS_2860. Alternatively: (S)-Dihydroorotate + NAD+ <=> Orotate + H+ + NADH (R01869, EC 1.3.1.14). Catalysed by dihydroorotate dehydrogenase electron transfer subunit: RoseRS_2861; dihydroorotate dehydrogenase (NAD+) catalytic subunit: RoseRS_0764.
5) Orotate + 5-Phospho-alpha-D-ribose 1-diphosphate <=> Orotidine 5'-phosphate. Orotidine 5'-phosphate + Diphosphate <=> Orotate + 5-Phospho-alpha-D-ribose 1-diphosphate (R01870, EC 2.4.2.10). Catalysed by orotate phosphoribosyltransferase: RoseRS_1721.
6) Orotidine 5'-phosphate <=> UMP. Orotidine 5'-phosphate <=> UMP + CO2 (R00965, EC 4.1.1.23). Catalysed by orotidine-5'-phosphate decarboxylase: RoseRS_0190.

Deoxyribonucleotide biosynthesis, ADP/GDP/CDP/UDP => dATP/dGTP/dCTP/dUTP (module M00053, partly present)
1) ADP <=> dADP. dADP + Thioredoxin disulfide + H2O <=> Thioredoxin + ADP (R02017, EC 1.17.4.1). Catalysed by ribonucleoside-diphosphate reductase beta chain: RoseRS_1973.
2) dADP <=> dATP. ATP + dADP <=> ADP + dATP (R01137, EC 2.7.4.6). Catalysed by nucleoside-diphosphate kinase: RoseRS_0772.
3) New starting compound: GDP <=> dGDP. dGDP + Thioredoxin disulfide + H2O <=> GDP + Thioredoxin (R02019, EC 1.17.4.1). Catalysed by ribonucleoside-diphosphate reductase beta chain: RoseRS_1973.
4) dGDP <=> dGTP. ATP + dGDP <=> ADP + dGTP (R01857, EC 2.7.4.6). Catalysed by nucleoside-diphosphate kinase: RoseRS_0772.
5) New starting compound: CDP <=> dCDP. dCDP + Thioredoxin disulfide + H2O <=> Thioredoxin + CDP (R02024, EC 1.17.4.1). Catalysed by ribonucleoside-diphosphate reductase beta chain: RoseRS_1973.
6) dCDP <=> dCTP. ATP + dCDP <=> ADP + dCTP (R02326, EC 2.7.4.6). Catalysed by nucleoside-diphosphate kinase: RoseRS_0772.
7) New starting compound: UDP <=> dUDP. dUDP + Thioredoxin disulfide + H2O <=> Thioredoxin + UDP (R02018, EC 1.17.4.1). Catalysed by ribonucleoside-diphosphate reductase beta chain: RoseRS_1973.
8) dUDP <=> dUTP. ATP + dUDP <=> ADP + dUTP (R02331, EC 2.7.4.6). Catalysed by nucleoside-diphosphate kinase: RoseRS_0772.

Pimeloyl-ACP biosynthesis, BioC-BioH pathway, malonyl-ACP => pimeloyl-ACP (module M00572, partly present)
1) Malonyl-[acyl-carrier protein] <=> Malonyl-[acp] methyl ester. Reaction R09543. No gene is listed for this step.
2) Malonyl-[acp] methyl ester <=> 3-Ketoglutaryl-[acp] methyl ester. Malonyl-[acp] methyl ester + Malonyl-[acyl-carrier protein] <=> 3-Ketoglutaryl-[acp] methyl ester + CO2 + Acyl-carrier protein (R10115, EC 2.3.1.179). Catalysed by 3-oxoacyl-[acyl-carrier-protein] synthase II: RoseRS_0750, RoseRS_3468, RoseRS_3590, RoseRS_4603.
3) 3-Ketoglutaryl-[acp] methyl ester <=> 3-Hydroxyglutaryl-[acp] methyl ester. 3-Ketoglutaryl-[acp] methyl ester + NADPH + H+ <=> 3-Hydroxyglutaryl-[acp] methyl ester + NADP+ (R10116, EC 1.1.1.100). Catalysed by 3-oxoacyl-[acyl-carrier protein] reductase: RoseRS_0479, RoseRS_0987, RoseRS_1126, RoseRS_1807, RoseRS_2289, RoseRS_2882, RoseRS_4347, RoseRS_4552.
4) 3-Hydroxyglutaryl-[acp] methyl ester <=> Enoylglutaryl-[acp] methyl ester. 3-Hydroxyglutaryl-[acp] methyl ester <=> Enoylglutaryl-[acp] methyl ester + H2O (R10117, EC 4.2.1.59). Catalysed by 3-hydroxyacyl-[acyl-carrier-protein] dehydratase: RoseRS_3122.
5) Enoylglutaryl-[acp] methyl ester <=> Glutaryl-[acp] methyl ester. Enoylglutaryl-[acp] methyl ester + NADPH + H+ <=> Glutaryl-[acp] methyl ester + NADP+ (R10118, EC 1.3.1.10). Catalysed by enoyl-[acyl-carrier protein] reductase I: RoseRS_1555.
6) Glutaryl-[acp] methyl ester <=> 3-Ketopimeloyl-[acp] methyl ester. Glutaryl-[acp] methyl ester + Malonyl-[acyl-carrier protein] <=> 3-Ketopimeloyl-[acp] methyl ester + CO2 + Acyl-carrier protein (R10119, EC 2.3.1.179). Catalysed by 3-oxoacyl-[acyl-carrier-protein] synthase II: RoseRS_0750, RoseRS_3468, RoseRS_3590, RoseRS_4603.
7) 3-Ketopimeloyl-[acp] methyl ester <=> 3-Hydroxypimeloyl-[acp] methyl ester. 3-Ketopimeloyl-[acp] methyl ester + NADPH + H+ <=> 3-Hydroxypimeloyl-[acp] methyl ester + NADP+ (R10120, EC 1.1.1.100). Catalysed by 3-oxoacyl-[acyl-carrier protein] reductase: RoseRS_0479, RoseRS_0987, RoseRS_1126, RoseRS_1807, RoseRS_2289, RoseRS_2882, RoseRS_4347, RoseRS_4552.
8) 3-Hydroxypimeloyl-[acp] methyl ester <=> Enoylpimeloyl-[acp] methyl ester. 3-Hydroxypimeloyl-[acp] methyl ester <=> Enoylpimeloyl-[acp] methyl ester + H2O (R10121, EC 4.2.1.59). Catalysed by 3-hydroxyacyl-[acyl-carrier-protein] dehydratase: RoseRS_3122.
9) Enoylpimeloyl-[acp] methyl ester <=> Pimeloyl-[acyl-carrier protein] methyl ester. Enoylpimeloyl-[acp] methyl ester + NADPH + H+ <=> Pimeloyl-[acyl-carrier protein] methyl ester + NADP+ (R10122, EC 1.3.1.10). Catalysed by enoyl-[acyl-carrier protein] reductase I: RoseRS_1555.
10) Pimeloyl-[acyl-carrier protein] methyl ester <=> Pimeloyl-[acyl-carrier protein]. Reaction R09725. No gene is listed for this step.

Heme biosynthesis, bacteria, glutamyl-tRNA => coproporphyrin III => heme (module M00926, partly present)
1) L-Glutamyl-tRNA(Glu) <=> (S)-4-Amino-5-oxopentanoate. Reaction R04109 (RoseRS_1746), as in step 2 of module M00121.
2) (S)-4-Amino-5-oxopentanoate <=> 5-Aminolevulinate. Reaction R02272 (RoseRS_1753, RoseRS_2608), as in step 3 of module M00121.
3) 5-Aminolevulinate <=> Porphobilinogen. Reaction R00036 (RoseRS_1752), as in step 4 of module M00121.
4) Porphobilinogen <=> Hydroxymethylbilane. Reaction R00084 (RoseRS_1750), as in step 5 of module M00121.
5) Hydroxymethylbilane <=> Uroporphyrinogen III. Reaction R03165 (RoseRS_1751), as in step 6 of module M00121.
6) Uroporphyrinogen III <=> Coproporphyrinogen III. Reaction R03197 (RoseRS_0866, RoseRS_1748), as in step 7 of module M00121.
7) Coproporphyrinogen III <=> Coproporphyrin III. Coproporphyrinogen III + 3 Oxygen <=> Coproporphyrin III + 3 Hydrogen peroxide (R04178, EC 1.3.3.15). Catalysed by protoporphyrinogen/coproporphyrinogen III oxidase: RoseRS_1744.
8) Coproporphyrin III <=> Fe-coproporphyrin III. Fe-coproporphyrin III + 2 H+ <=> Coproporphyrin III + Fe2+ (R11329, EC 4.99.1.9). Catalysed by protoporphyrin/coproporphyrin ferrochelatase: RoseRS_1749, RoseRS_4065.
9) Fe-coproporphyrin III <=> Heme. Reaction R11522. No gene is listed for this step.

Cobalamin biosynthesis, aerobic, uroporphyrinogen III => precorrin 2 => cobyrinate a,c-diamide (module M00925, partly present)
1) Uroporphyrinogen III <=> Precorrin 2. Reaction R03194 (RoseRS_0573), as in step 1 of module M00924.
2) Precorrin 2 <=> Precorrin 3A. S-Adenosyl-L-methionine + Precorrin 2 <=> S-Adenosyl-L-homocysteine + Precorrin 3A + H+ (R03948, EC 2.1.1.130). Catalysed by precorrin-2/cobalt-factor-2 C20-methyltransferase: RoseRS_0570.
3) Precorrin 3A <=> Precorrin 3B. Reaction R05217. No gene is listed for this step.
4) Precorrin 3B <=> Precorrin 4. S-Adenosyl-L-methionine + Precorrin 3B <=> S-Adenosyl-L-homocysteine + Precorrin 4 (R05180, EC 2.1.1.131). Catalysed by cobalt-precorrin 5A hydrolase / cobalt-factor III methyltransferase / precorrin-3B C17-methyltransferase: RoseRS_0572.
5) Precorrin 4 <=> Precorrin 5. S-Adenosyl-L-methionine + Precorrin 4 <=> S-Adenosyl-L-homocysteine + Precorrin 5 (R05181, EC 2.1.1.133). Catalysed by precorrin-4/cobalt-precorrin-4 C11-methyltransferase: RoseRS_0571.
6) Precorrin 5 <=> Precorrin 6X. Reaction R05219. No gene is listed for this step.
7) Precorrin 6X <=> Precorrin 6Y. Reaction R05150. No gene is listed for this step.
8) Precorrin 6Y <=> Precorrin 8X. 2 S-Adenosyl-L-methionine + Precorrin 6Y <=> 2 S-Adenosyl-L-homocysteine + Precorrin 8X + CO2 (R05149, EC 2.1.1.132). Catalysed by precorrin-6B C5,15-methyltransferase / cobalt-precorrin-6B C5,C15-methyltransferase: RoseRS_0569.
9) Precorrin 8X <=> Hydrogenobyrinate (R05177, EC 5.4.99.61). Catalysed by precorrin-8X/cobalt-precorrin-8 methylmutase: RoseRS_0567.
10) Hydrogenobyrinate <=> Hydrogenobyrinate a,c diamide. Hydrogenobyrinate + 2 L-Glutamine + 2 ATP + 2 H2O <=> Hydrogenobyrinate a,c diamide + 2 Orthophosphate + 2 L-Glutamate + 2 ADP (R05224, EC 6.3.5.9). Catalysed by cobyrinic acid a,c-diamide synthase: RoseRS_0574.
11) Hydrogenobyrinate a,c diamide <=> Cob(II)yrinate a,c diamide. Hydrogenobyrinate a,c diamide + Cobalt ion + ATP + H2O <=> Cob(II)yrinate a,c diamide + Orthophosphate + ADP + H+ (R05227, EC 6.6.1.2). Catalysed by cobaltochelatase CobN: RoseRS_0558, RoseRS_3099.

Tetrahydrofolate biosynthesis, GTP => THF (module M00126, partly present)
1) GTP <=> Formamidopyrimidine nucleoside triphosphate. GTP + H2O <=> Formamidopyrimidine nucleoside triphosphate (R00428, EC 3.5.4.16). Catalysed by GTP cyclohydrolase IA: RoseRS_0705.
2) Formamidopyrimidine nucleoside triphosphate <=> 2,5-Diaminopyrimidine nucleoside triphosphate. Formamidopyrimidine nucleoside triphosphate + H2O <=> 2,5-Diaminopyrimidine nucleoside triphosphate + Formate (R05046, EC 3.5.4.16). Catalysed by GTP cyclohydrolase IA: RoseRS_0705.
3) 2,5-Diaminopyrimidine nucleoside triphosphate <=> 2,5-Diamino-6-(5'-triphosphoryl-3',4'-trihydroxy-2'-oxopentyl)-amino-4-oxopyrimidine (R05048, EC 3.5.4.16). Catalysed by GTP cyclohydrolase IA: RoseRS_0705.
4) 2,5-Diamino-6-(5'-triphosphoryl-3',4'-trihydroxy-2'-oxopentyl)-amino-4-oxopyrimidine <=> 7,8-Dihydroneopterin 3'-triphosphate. 7,8-Dihydroneopterin 3'-triphosphate + H2O <=> 2,5-Diamino-6-(5'-triphosphoryl-3',4'-trihydroxy-2'-oxopentyl)-amino-4-oxopyrimidine (R04639, EC 3.5.4.16). Catalysed by GTP cyclohydrolase IA: RoseRS_0705.
5) 7,8-Dihydroneopterin 3'-triphosphate <=> Dihydroneopterin phosphate. Reaction R04638. No gene is listed for this step.
6) Dihydroneopterin phosphate <=> 7,8-Dihydroneopterin. Reaction R04621. No gene is listed for this step.
  Alternative to steps 5-6: 7,8-Dihydroneopterin 3'-triphosphate <=> 7,8-Dihydroneopterin. 7,8-Dihydroneopterin 3'-triphosphate + 3 H2O <=> 7,8-Dihydroneopterin + 3 Orthophosphate (R04620, EC 3.1.3.1). Catalysed by alkaline phosphatase: RoseRS_1990.
7) 7,8-Dihydroneopterin <=> 6-(Hydroxymethyl)-7,8-dihydropterin. Reaction R03504. No gene is listed for this step.
8) 6-(Hydroxymethyl)-7,8-dihydropterin <=> 6-Hydroxymethyl-7,8-dihydropterin diphosphate. ATP + 6-(Hydroxymethyl)-7,8-dihydropterin <=> AMP + 6-Hydroxymethyl-7,8-dihydropterin diphosphate (R03503, EC 2.7.6.3). Catalysed by 2-amino-4-hydroxy-6-hydroxymethyldihydropteridine diphosphokinase: RoseRS_2866.
9) From the product of step 7: 6-(Hydroxymethyl)-7,8-dihydropterin <=> Dihydropteroate. Reaction R03066. No gene is listed for this step.
10) From the product of step 8: 6-Hydroxymethyl-7,8-dihydropterin diphosphate <=> Dihydropteroate. Reaction R03067. No gene is listed for this step.
11) Dihydropteroate <=> Dihydrofolate. ATP + Dihydropteroate + L-Glutamate <=> ADP + Orthophosphate + Dihydrofolate (R02237, EC 6.3.2.12, 6.3.2.17). Catalysed by dihydrofolate synthase / folylpolyglutamate synthase: RoseRS_4541.
12) Dihydrofolate <=> Tetrahydrofolate. Reaction R00936 or R00939. No gene is listed for this step.

Formaldehyde assimilation, serine pathway (module M00346, partly present)
1) Glycine <=> L-Serine. Reaction R00945 (RoseRS_0389), as in step 1 of module M00140.
2) L-Serine <=> Hydroxypyruvate. Reaction R00588. No gene is listed for this step.
3) Hydroxypyruvate <=> D-Glycerate. D-Glycerate + NAD+ <=> Hydroxypyruvate + NADH + H+ (R01388, EC 1.1.1.26). Catalysed by glyoxylate reductase: RoseRS_0216.
4) D-Glycerate <=> 2-Phospho-D-glycerate. D-Glycerate + ATP <=> 2-Phospho-D-glycerate + ADP (R08572, EC 2.7.1.165). Catalysed by glycerate 2-kinase: RoseRS_1997.
5) 2-Phospho-D-glycerate <=> Phosphoenolpyruvate. Reaction R00658 (RoseRS_4532), as in step 2 of module M00003.
6) Phosphoenolpyruvate <=> Oxaloacetate. Reaction R00345 (RoseRS_2753, RoseRS_3110), as in step 3 of module M00173.
7) Oxaloacetate <=> (S)-Malate. Reaction R00342 (RoseRS_0253), as in step 10 of module M00009.
8) (S)-Malate <=> L-Malyl-CoA. Reaction R01256. No gene is listed for this step.
9) L-Malyl-CoA <=> Glyoxylate. Reaction R00473 (RoseRS_4173), as in step 14 of module M00376.
10) Glyoxylate <=> Glycine. Reaction R00588. No gene is listed for this step.

Shikimate pathway, phosphoenolpyruvate + erythrose-4P => chorismate (module M00022, partly present)
1) Phosphoenolpyruvate + D-Erythrose 4-phosphate <=> 2-Dehydro-3-deoxy-D-arabino-heptonate 7-phosphate. Phosphoenolpyruvate + D-Erythrose 4-phosphate + H2O <=> 2-Dehydro-3-deoxy-D-arabino-heptonate 7-phosphate + Orthophosphate (R01826, EC 2.5.1.54). Catalysed by 3-deoxy-7-phosphoheptulonate synthase: RoseRS_2785; 3-deoxy-7-phosphoheptulonate synthase: RoseRS_2359.
2) 2-Dehydro-3-deoxy-D-arabino-heptonate 7-phosphate <=> 3-Dehydroquinate. 2-Dehydro-3-deoxy-D-arabino-heptonate 7-phosphate <=> 3-Dehydroquinate + Orthophosphate (R03083, EC 4.2.3.4). Catalysed by 3-dehydroquinate synthase: RoseRS_4545.
3) 3-Dehydroquinate <=> 3-Dehydroshikimate. 3-Dehydroquinate <=> 3-Dehydroshikimate + H2O (R03084, EC 4.2.1.10). Catalysed by 3-dehydroquinate dehydratase II: RoseRS_3243.
4) 3-Dehydroshikimate <=> Shikimate. Reaction R02413. No gene is listed for this step.
5) Shikimate <=> Shikimate 3-phosphate. ATP + Shikimate <=> ADP + Shikimate 3-phosphate (R02412, EC 2.7.1.71). Catalysed by shikimate kinase: RoseRS_4543.
6) Shikimate 3-phosphate <=> 5-O-(1-Carboxyvinyl)-3-phosphoshikimate. Phosphoenolpyruvate + Shikimate 3-phosphate <=> Orthophosphate + 5-O-(1-Carboxyvinyl)-3-phosphoshikimate (R03460, EC 2.5.1.19). Catalysed by 3-phosphoshikimate 1-carboxyvinyltransferase: RoseRS_3657.
7) 5-O-(1-Carboxyvinyl)-3-phosphoshikimate <=> Chorismate. 5-O-(1-Carboxyvinyl)-3-phosphoshikimate <=> Chorismate + Orthophosphate (R01714, EC 4.2.3.5). Catalysed by chorismate synthase: RoseRS_1952.

Lysine biosynthesis, succinyl-DAP pathway, aspartate => lysine (module M00016, partly present)
1) L-Aspartate <=> 4-Phospho-L-aspartate. Reaction R00480 (RoseRS_2031, RoseRS_3079), as in step 1 of module M00017.
2) 4-Phospho-L-aspartate <=> L-Aspartate 4-semialdehyde. Reaction R02291 (RoseRS_3078), as in step 2 of module M00017.
3) L-Aspartate 4-semialdehyde <=> (2S,4S)-4-Hydroxy-2,3,4,5-tetrahydrodipicolinate. L-Aspartate 4-semialdehyde + Pyruvate <=> (2S,4S)-4-Hydroxy-2,3,4,5-tetrahydrodipicolinate + H2O (R10147, EC 4.3.3.7). Catalysed by 4-hydroxy-tetrahydrodipicolinate synthase: RoseRS_3604.
4) (2S,4S)-4-Hydroxy-2,3,4,5-tetrahydrodipicolinate <=> 2,3,4,5-Tetrahydrodipicolinate. Reaction R04198 or R04199. No gene is listed for this step.
5) 2,3,4,5-Tetrahydrodipicolinate <=> N-Succinyl-2-L-amino-6-oxoheptanedioate. Reaction R04365. No gene is listed for this step.
6) N-Succinyl-2-L-amino-6-oxoheptanedioate <=> N-Succinyl-LL-2,6-diaminoheptanedioate. N-Succinyl-LL-2,6-diaminoheptanedioate + 2-Oxoglutarate <=> N-Succinyl-2-L-amino-6-oxoheptanedioate + L-Glutamate (R04475, EC 2.6.1.17). Catalysed by acetylornithine/N-succinyldiaminopimelate aminotransferase: RoseRS_0842.
7) N-Succinyl-LL-2,6-diaminoheptanedioate <=> LL-2,6-Diaminoheptanedioate. N-Succinyl-LL-2,6-diaminoheptanedioate + H2O <=> Succinate + LL-2,6-Diaminoheptanedioate (R02734, EC 3.5.1.18). Catalysed by succinyl-diaminopimelate desuccinylase: RoseRS_1704.
8) LL-2,6-Diaminoheptanedioate <=> meso-2,6-Diaminoheptanedioate. Reaction R02735. No gene is listed for this step.
9) meso-2,6-Diaminoheptanedioate <=> L-Lysine. meso-2,6-Diaminoheptanedioate <=> L-Lysine + CO2 (R00451, EC 4.1.1.20). Catalysed by diaminopimelate decarboxylase: RoseRS_0406.

UDP-MurNAc biosynthesis, Fru-6P => UDP-MurNAc (module M00995, partly present)
1) D-Fructose 6-phosphate <=> D-Glucosamine 6-phosphate. L-Glutamine + D-Fructose 6-phosphate <=> L-Glutamate + D-Glucosamine 6-phosphate (R00768, EC 2.6.1.16). Catalysed by glutamine---fructose-6-phosphate transaminase (isomerizing): RoseRS_2367, RoseRS_4064.
2) D-Glucosamine 6-phosphate <=> alpha-D-Glucosamine 1-phosphate. Reaction R02060. No gene is listed for this step.
3) alpha-D-Glucosamine 1-phosphate <=> N-Acetyl-alpha-D-glucosamine 1-phosphate. Acetyl-CoA + alpha-D-Glucosamine 1-phosphate <=> CoA + N-Acetyl-alpha-D-glucosamine 1-phosphate (R05332, EC 2.3.1.157). Catalysed by bifunctional UDP-N-acetylglucosamine pyrophosphorylase / glucosamine-1-phosphate N-acetyltransferase: RoseRS_4393.
4) N-Acetyl-alpha-D-glucosamine 1-phosphate <=> UDP-N-acetyl-alpha-D-glucosamine. UTP + N-Acetyl-alpha-D-glucosamine 1-phosphate <=> Diphosphate + UDP-N-acetyl-alpha-D-glucosamine (R00416, EC 2.7.7.23). Catalysed by bifunctional UDP-N-acetylglucosamine pyrophosphorylase / glucosamine-1-phosphate N-acetyltransferase: RoseRS_4393.
5) UDP-N-acetyl-alpha-D-glucosamine <=> UDP-N-acetyl-3-(1-carboxyvinyl)-D-glucosamine. Phosphoenolpyruvate + UDP-N-acetyl-alpha-D-glucosamine <=> UDP-N-acetyl-3-(1-carboxyvinyl)-D-glucosamine + Orthophosphate (R00660, EC 2.5.1.7). Catalysed by UDP-N-acetylglucosamine 1-carboxyvinyltransferase: RoseRS_0212.
6) UDP-N-acetyl-3-(1-carboxyvinyl)-D-glucosamine <=> UDP-N-acetylmuramate. UDP-N-acetylmuramate + NAD+ <=> UDP-N-acetyl-3-(1-carboxyvinyl)-D-glucosamine + NADH + H+ (R03191, EC 1.3.1.98). Catalysed by UDP-N-acetylmuramate dehydrogenase: RoseRS_3790. Alternatively: UDP-N-acetylmuramate + NADP+ <=> UDP-N-acetyl-3-(1-carboxyvinyl)-D-glucosamine + NADPH + H+ (R03192, EC 1.3.1.98). Catalysed by UDP-N-acetylmuramate dehydrogenase: RoseRS_3790.

C5 isoprenoid biosynthesis, mevalonate pathway (module M00095, partly present)
1) Acetyl-CoA <=> Acetoacetyl-CoA. Reaction R00238 (RoseRS_0429, RoseRS_3911, RoseRS_4348, RoseRS_2545, RoseRS_2969), as in step 28 of module M00087.
2) Acetoacetyl-CoA + Acetyl-CoA <=> (S)-3-Hydroxy-3-methylglutaryl-CoA. (S)-3-Hydroxy-3-methylglutaryl-CoA + CoA <=> Acetyl-CoA + H2O + Acetoacetyl-CoA (R01978, EC 2.3.3.10). Catalysed by hydroxymethylglutaryl-CoA synthase: RoseRS_0430.
3) (S)-3-Hydroxy-3-methylglutaryl-CoA <=> (R)-Mevalonate. Reaction R02082. No gene is listed for this step.
4) (R)-Mevalonate <=> (R)-5-Phosphomevalonate. ATP + (R)-Mevalonate <=> ADP + (R)-5-Phosphomevalonate (R02245, EC 2.7.1.36). Catalysed by mevalonate kinase: RoseRS_2135.
5) (R)-5-Phosphomevalonate <=> (R)-5-Diphosphomevalonate. Reaction R03245. No gene is listed for this step.
6) (R)-5-Diphosphomevalonate <=> Isopentenyl diphosphate. ATP + (R)-5-Diphosphomevalonate <=> ADP + Orthophosphate + Isopentenyl diphosphate + CO2 (R01121, EC 4.1.1.33). Catalysed by diphosphomevalonate decarboxylase: RoseRS_4285.
7) Isopentenyl diphosphate <=> Dimethylallyl diphosphate (R01123, EC 5.3.3.2). Catalysed by isopentenyl-diphosphate Delta-isomerase: RoseRS_2437.

Pantothenate biosynthesis, valine/L-aspartate => pantothenate (module M00119, partly present)
1) L-Valine <=> 3-Methyl-2-oxobutanoic acid. Reaction R01214 (RoseRS_1962, RoseRS_2544), as in step 5 of module M00019.
2) 3-Methyl-2-oxobutanoic acid <=> 2-Dehydropantoate. 5,10-Methylenetetrahydrofolate + 3-Methyl-2-oxobutanoic acid + H2O <=> Tetrahydrofolate + 2-Dehydropantoate (R01226, EC 2.1.2.11). Catalysed by 3-methyl-2-oxobutanoate hydroxymethyltransferase: RoseRS_0745.
3) 2-Dehydropantoate <=> (R)-Pantoate. (R)-Pantoate + NADP+ <=> 2-Dehydropantoate + NADPH + H+ (R02472, EC 1.1.1.169). Catalysed by 2-dehydropantoate 2-reductase: RoseRS_0328, RoseRS_4344.
4) New starting compound: L-Aspartate <=> beta-Alanine. Reaction R00489. No gene is listed for this step.
5) (R)-Pantoate + beta-Alanine <=> Pantothenate. ATP + (R)-Pantoate + beta-Alanine <=> AMP + Diphosphate + Pantothenate (R02473, EC 6.3.2.1). Catalysed by pantoate--beta-alanine ligase: RoseRS_0744.

F420 biosynthesis, archaea (module M00378, partly present)
1) 5-Amino-6-(1-D-ribitylamino)uracil <=> 5-Amino-5-(4-hydroxybenzyl)-6-(D-ribitylimino)-5,6-dihydrouracil. Reaction R12161. No gene is listed for this step.
2) 5-Amino-5-(4-hydroxybenzyl)-6-(D-ribitylimino)-5,6-dihydrouracil <=> 7,8-Didemethyl-8-hydroxy-5-deazariboflavin. Reaction R12162. No gene is listed for this step.
3) New starting compound: (2S)-2-Phospholactate <=> (2S)-Lactyl-2-diphospho-5'-guanosine. (2S)-2-Phospholactate + GTP <=> (2S)-Lactyl-2-diphospho-5'-guanosine + Diphosphate (R09397, EC 2.7.7.68). Catalysed by 2-phospho-L-lactate/phosphoenolpyruvate guanylyltransferase: RoseRS_1139.
4) (2S)-Lactyl-2-diphospho-5'-guanosine + 7,8-Didemethyl-8-hydroxy-5-deazariboflavin <=> Coenzyme F420-0. 7,8-Didemethyl-8-hydroxy-5-deazariboflavin + (2S)-Lactyl-2-diphospho-5'-guanosine <=> Coenzyme F420-0 + GMP (R09398, EC 2.7.8.28). Catalysed by LPPG:FO 2-phospho-L-lactate transferase: RoseRS_1138.
5) Coenzyme F420-0 <=> Coenzyme F420-1. Coenzyme F420-0 + GTP + L-Glutamate <=> Coenzyme F420-1 + GDP + Orthophosphate (R09399, EC 6.3.2.31). Catalysed by coenzyme F420-0:L-glutamate ligase / coenzyme F420-1:gamma-L-glutamate ligase: RoseRS_1136.
6) Coenzyme F420-1 <=> Coenzyme F420. Coenzyme F420-1 + GTP + L-Glutamate <=> Coenzyme F420 + GDP + Orthophosphate (R09400, EC 6.3.2.34). Catalysed by coenzyme F420-0:L-glutamate ligase / coenzyme F420-1:gamma-L-glutamate ligase: RoseRS_1136.

Ornithine biosynthesis, mediated by LysW, glutamate => ornithine (module M00763, partly present)
1) L-Glutamate <=> LysW-L-glutamate. Reaction R10929. No gene is listed for this step.
2) LysW-L-glutamate <=> LysW-L-glutamyl 5-phosphate. LysW-L-glutamate + ATP <=> LysW-L-glutamyl 5-phosphate + ADP (R10930, EC 2.7.2.19). Catalysed by [amino group carrier protein]-L-2-aminoadipate/L-glutamate 6-kinase: RoseRS_1062.
3) LysW-L-glutamyl 5-phosphate <=> LysW-L-glutamate 5-semialdehyde. LysW-L-glutamyl 5-phosphate + NADPH + H+ <=> LysW-L-glutamate 5-semialdehyde + NADP+ + Orthophosphate (R10931, EC 1.2.1.106). Catalysed by [amino group carrier protein]-6-phospho-L-2-aminoadipate/5-phospho-L-glutamate reductase: RoseRS_1060.
4) LysW-L-glutamate 5-semialdehyde <=> LysW-L-ornithine. LysW-L-glutamate 5-semialdehyde + L-Glutamate <=> LysW-L-ornithine + 2-Oxoglutarate (R10932, EC 2.6.1.-). Catalysed by [amino-group carrier protein]-gamma-(L-lysyl/L-ornithyl)-L-glutamate aminotransferase: RoseRS_2722.
5) LysW-L-ornithine <=> L-Ornithine. LysW-L-ornithine + H2O <=> L-Ornithine + alpha-Aminoadipate carrier protein LysW (R10933, EC 3.5.1.132). Catalysed by [amino group carrier protein]-lysine/ornithine hydrolase: RoseRS_2723.

Molybdenum cofactor biosynthesis, GTP => molybdenum cofactor (module M00880, partly present)
1) GTP <=> (8S)-3',8-Cyclo-7,8-dihydroguanosine 5'-triphosphate. GTP + S-Adenosyl-L-methionine + Reduced acceptor <=> (8S)-3',8-Cyclo-7,8-dihydroguanosine 5'-triphosphate + 5'-Deoxyadenosine + L-Methionine + Acceptor (R09394, EC 4.1.99.22). Catalysed by GTP 3',8-cyclase: RoseRS_2110.
2) (8S)-3',8-Cyclo-7,8-dihydroguanosine 5'-triphosphate <=> Precursor Z. (8S)-3',8-Cyclo-7,8-dihydroguanosine 5'-triphosphate + H2O <=> Precursor Z + Diphosphate (R11372, EC 4.6.1.17). Catalysed by cyclic pyranopterin monophosphate synthase: RoseRS_0543.
3) Precursor Z <=> Molybdopterin. Precursor Z + 2 Thiocarboxy-[sulfur-carrier protein] <=> Molybdopterin + 2 Sulfur-carrier protein (R09395, EC 2.8.1.12). Catalysed by MoaE-MoaD fusion protein: RoseRS_3195.
4) Molybdopterin <=> Adenylated molybdopterin. ATP + Molybdopterin <=> Diphosphate + Adenylated molybdopterin (R09726, EC 2.7.7.75). Catalysed by molybdopterin adenylyltransferase: RoseRS_3916.
5) Adenylated molybdopterin <=> Molybdoenzyme molybdenum cofactor. Reaction R09735. No gene is listed for this step.

Adenine ribonucleotide degradation, AMP => Urate (module M00958, partly present)
1) AMP <=> IMP. Reaction R00181. No gene is listed for this step.
2) IMP <=> Inosine. IMP + H2O <=> Inosine + Orthophosphate (R01126, EC 3.1.3.5). Catalysed by 5'-nucleotidase / UDP-sugar diphosphatase: RoseRS_0843.
3) From the substrate of step 1: AMP <=> Adenosine. AMP + H2O <=> Adenosine + Orthophosphate (R00183, EC 3.1.3.5). Catalysed by 5'-nucleotidase / UDP-sugar diphosphatase: RoseRS_0843.
4) Adenosine <=> Inosine. Adenosine + H2O <=> Inosine + Ammonia (R01560, EC 3.5.4.4). Catalysed by adenosine deaminase: RoseRS_2867.
5) Inosine <=> Hypoxanthine. Inosine + Orthophosphate <=> Hypoxanthine + alpha-D-Ribose 1-phosphate (R01863, EC 2.4.2.1). Catalysed by purine-nucleoside phosphorylase: RoseRS_1299.
6) Hypoxanthine <=> Xanthine. Reaction R01768 or R01769. No gene is listed for this step.
7) Xanthine <=> Urate. Reaction R02103 or R02107. No gene is listed for this step.

UDP-ManNAc3NAcA biosynthesis, UDP-GlcNAc => UDP-ManNAc3NAcA (module M01035, partly present)
1) UDP-N-acetyl-alpha-D-glucosamine <=> UDP-N-acetyl-2-amino-2-deoxy-D-glucuronate. UDP-N-acetyl-alpha-D-glucosamine + 2 NAD+ + H2O <=> UDP-N-acetyl-2-amino-2-deoxy-D-glucuronate + 2 NADH + 2 H+ (R00421, EC 1.1.1.136). Catalysed by UDP-N-acetyl-D-glucosamine dehydrogenase: RoseRS_2396.
2) UDP-N-acetyl-2-amino-2-deoxy-D-glucuronate <=> UDP-2-acetamido-2-deoxy-alpha-D-ribo-hex-3-uluronate. UDP-N-acetyl-2-amino-2-deoxy-D-glucuronate + NAD+ <=> UDP-2-acetamido-2-deoxy-alpha-D-ribo-hex-3-uluronate + NADH + H+ (R10140, EC 1.1.1.335). Catalysed by UDP-N-acetyl-2-amino-2-deoxyglucuronate dehydrogenase: RoseRS_2681.
3) UDP-2-acetamido-2-deoxy-alpha-D-ribo-hex-3-uluronate <=> UDP-2-acetamido-3-amino-2,3-dideoxy-alpha-D-glucuronate. Reaction R10141. No gene is listed for this step.
4) UDP-2-acetamido-3-amino-2,3-dideoxy-alpha-D-glucuronate <=> UDP-2,3-diacetamido-2,3-dideoxy-alpha-D-glucuronate. Acetyl-CoA + UDP-2-acetamido-3-amino-2,3-dideoxy-alpha-D-glucuronate <=> CoA + UDP-2,3-diacetamido-2,3-dideoxy-alpha-D-glucuronate (R10100, EC 2.3.1.201). Catalysed by UDP-2-acetamido-3-amino-2,3-dideoxy-glucuronate N-acetyltransferase: RoseRS_1724, RoseRS_4429.
5) UDP-2,3-diacetamido-2,3-dideoxy-alpha-D-glucuronate <=> UDP-2,3-diacetamido-2,3-dideoxy-alpha-D-mannuronate (R09600, EC 5.1.3.23). Catalysed by UDP-GlcNAc3NAcA epimerase: RoseRS_4430.

Phenylalanine biosynthesis, chorismate => phenylpyruvate => phenylalanine (module M00024, partly present)
1) Chorismate <=> Prephenate (R01715, EC 5.4.99.5). Catalysed by chorismate mutase: RoseRS_2360.
2) Prephenate <=> Phenylpyruvate. Prephenate <=> Phenylpyruvate + H2O + CO2 (R01373, EC 4.2.1.51). Catalysed by prephenate dehydratase: RoseRS_1964.
3) Phenylpyruvate <=> L-Phenylalanine. L-Phenylalanine + 2-Oxoglutarate <=> Phenylpyruvate + L-Glutamate (R00694, EC 2.6.1.9). Catalysed by histidinol-phosphate aminotransferase: RoseRS_3872.

Tyrosine biosynthesis, chorismate => HPP => tyrosine (module M00025, partly present)
1) Chorismate <=> Prephenate. Reaction R01715 (RoseRS_2360), as in step 1 of module M00024.
2) Prephenate <=> 3-(4-Hydroxyphenyl)pyruvate. Prephenate + NAD+ <=> 3-(4-Hydroxyphenyl)pyruvate + CO2 + NADH + H+ (R01728, EC 1.3.1.12). Catalysed by prephenate dehydrogenase: RoseRS_2023.
3) 3-(4-Hydroxyphenyl)pyruvate <=> L-Tyrosine. L-Tyrosine + 2-Oxoglutarate <=> 3-(4-Hydroxyphenyl)pyruvate + L-Glutamate (R00734, EC 2.6.1.9). Catalysed by histidinol-phosphate aminotransferase: RoseRS_3872.

Methionine degradation (module M00035, partly present)
1) L-Methionine <=> S-Adenosyl-L-methionine. Orthophosphate + Diphosphate + S-Adenosyl-L-methionine <=> ATP + L-Methionine + H2O (R00177, EC 2.5.1.6). Catalysed by S-adenosylmethionine synthetase: RoseRS_0489, RoseRS_0919.
2) S-Adenosyl-L-methionine <=> S-Adenosyl-L-homocysteine. S-Adenosyl-L-methionine + DNA cytosine <=> S-Adenosyl-L-homocysteine + 5-Methylcytosine in DNA (R04858, EC 2.1.1.37). Catalysed by DNA (cytosine-5)-methyltransferase 1: RoseRS_4109.
3) S-Adenosyl-L-homocysteine <=> L-Homocysteine. S-Adenosyl-L-homocysteine + H2O <=> Adenosine + L-Homocysteine (R00192, EC 3.13.2.1). Catalysed by adenosylhomocysteinase: RoseRS_0488.
4) L-Serine + L-Homocysteine <=> L-Cystathionine. Reaction R01290. No gene is listed for this step.

Polyamine biosynthesis, arginine => agmatine => putrescine => spermidine (module M00133, partly present)
1) L-Arginine <=> Agmatine. L-Arginine <=> Agmatine + CO2 (R00566, EC 4.1.1.19). Catalysed by arginine decarboxylase: RoseRS_2839.
2) Agmatine <=> Putrescine. Agmatine + H2O <=> Putrescine + Urea (R01157, EC 3.5.3.11). Catalysed by agmatinase: RoseRS_3007.
3) New starting compound: S-Adenosyl-L-methionine <=> S-Adenosylmethioninamine. Reaction R00178. No gene is listed for this step.
4) S-Adenosylmethioninamine + Putrescine <=> Spermidine. S-Adenosylmethioninamine + Putrescine <=> 5'-Methylthioadenosine + Spermidine (R01920, EC 2.5.1.16). Catalysed by spermidine synthase: RoseRS_1363, RoseRS_3618, RoseRS_4588.

Isoleucine biosynthesis, pyruvate => 2-oxobutanoate (module M00535, partly present)
1) Pyruvate <=> (R)-2-Methylmalate. Reaction R07399. No gene is listed for this step.
